One subsystem of EMBL GEMs Corynebacterium phoceense MC1, a genome-scale metabolic model of Corynebacterium phoceense MC1: 67 reactions and 39 genes.
The model file names no subsystems; reactions are grouped by the subsystem or pathway that their identifiers have in BiGG, VMH, KEGG or MetaCyc, so a group may be only a fragment of its pathway.

1. Adenylate kinase, EC 2.7.4.3
   AMP + ATP <-> 2 ADP  (cytosol)
   Genes: BN9444_RS00265 [WP_068801229_1]

2. Adentylate kinase (GTP), EC 2.7.4.4
   AMP + GTP <-> ADP + GDP  (cytosol)
   Genes: BN9444_RS00265 [WP_068801229_1]

3. Adenylate cyclase, EC 4.6.1.1
   ATP -> CAMP + Diphosphate  (cytosol)
   Genes: BN9444_RS02645 [WP_066509924_1]

4. 3',5'-cyclic-nucleotide phosphodiesterase, EC 3.1.4.53
   CAMP + H2O -> AMP + H+  (cytosol)

5. ADPribose diphosphatase, EC 3.6.1.13
   ADPribose + H2O -> AMP + 2 H+ + Alpha-D-Ribose 5-phosphate  (cytosol)
   Genes: BN9444_RS08265 [WP_066489221_1] or BN9444_RS01020 [WP_068801278_1] or WP_082723156.1

6. AMP nucleosidase, EC 3.2.2.4
   AMP + H2O -> Adenine + Alpha-D-Ribose 5-phosphate  (cytosol)
   Genes: amn [WP_066485745_1]

7. Adenine phosphoribosyltransferase, EC 2.4.2.8
   Adenine + 5-Phospho-alpha-D-ribose 1-diphosphate -> AMP + Diphosphate  (cytosol)
   Genes: BN9444_RS09375 [WP_066513415_1]

8. Purine-nucleoside phosphorylase (Adenosine), EC 2.4.2.1
   Adenosine + Phosphate <-> Adenine + Alpha-D-Ribose 1-phosphate  (cytosol)
   Genes: deoD [WP_068801355_1]

9. Purine-nucleoside phosphorylase (Deoxyadenosine), EC 2.4.2.1
   Deoxyadenosine + Phosphate <-> 2-Deoxy-D-ribose 1-phosphate + Adenine  (cytosol)
   Genes: deoD [WP_068801355_1]

10. Deoxyuridine phosphorylase, EC 2.4.2.4
   Deoxyuridine + Phosphate <-> 2-Deoxy-D-ribose 1-phosphate + Uracil  (cytosol)
   Genes: deoD [WP_068801355_1]

11. Thymidine phosphorylase, EC 2.4.2.4
   Phosphate + Thymidine <-> 2-Deoxy-D-ribose 1-phosphate + Thymine  (cytosol)

12. Uracil phosphoribosyltransferase, EC 2.4.2.9
   5-Phospho-alpha-D-ribose 1-diphosphate + Uracil -> Diphosphate + UMP  (cytosol)
   Genes: upp [WP_066485047_1] or pyrR [WP_066493149_1]

13. 5'-nucleotidase (UMP), EC 3.1.3.5
   H2O + UMP -> Phosphate + Uridine  (cytosol)
   Genes: BN9444_RS03570 [WP_068801424_1]

14. UMP kinase, EC 2.7.4.4
   ATP + UMP <-> ADP + UDP  (cytosol)
   Genes: cmk [WP_066489203_1] or WP_077210076.1

15. Purine-nucleoside phosphorylase (Inosine), EC 2.4.2.15
   Inosine + Phosphate <-> Hypoxanthine + Alpha-D-Ribose 1-phosphate  (cytosol)

16. Hypoxanthine phosphoribosyltransferase (Hypoxanthine), EC 2.4.2.8
   Hypoxanthine + 5-Phospho-alpha-D-ribose 1-diphosphate -> IMP + Diphosphate  (cytosol)
   Genes: BN9444_RS03365 [WP_066485748_1] or hpt [WP_066492923_1]

17. Ap4A synthetase, EC 2.7.7
   2 ATP + H+ -> P1,P4-Bis(5'-adenosyl) tetraphosphate + Diphosphate  (cytosol)
   Genes: lysS [WP_068801344_1]

18. Ap4A hydrolase, EC 3.6.1.41
   P1,P4-Bis(5'-adenosyl) tetraphosphate + H2O -> 2 ADP + 2 H+  (cytosol)
   Genes: WP_082723338.1

19. ATP amine hydrolysis (spontaneous), EC 3.5.4.18
   ATP + H+ + H2O -> ITP + Ammonium  (cytosol)
   Genes: none (spontaneous)

20. Adentylate kinase (ITP)
   AMP + ITP <-> ADP + IDP  (cytosol)
   Genes: BN9444_RS00265 [WP_068801229_1]

21. Nucleoside-triphosphatase (ITP), EC 3.6.1.5
   H2O + ITP -> H+ + IDP + Phosphate  (cytosol)
   Genes: rsgA [WP_066485452_1]

22. Nucleoside triphosphate pyrophosphorylase (itp), EC 3.6.1.8
   H2O + ITP -> H+ + IMP + Diphosphate  (cytosol)
   Genes: rdgB [WP_066491522_1]

23. Cytosine deaminase, EC 3.5.4.1
   Cytosine + H+ + H2O -> Ammonium + Uracil  (cytosol)
   Genes: BN9444_RS02985 [WP_066486076_1]

24. Cytidylate kinase (CMP), EC 2.7.4.25
   ATP + CMP <-> ADP + CDP  (cytosol)
   Genes: cmk [WP_066489203_1]

25. Nucleoside-diphosphate kinase (ATP:CDP), EC 2.7.4.6
   ATP + CDP <-> ADP + CTP  (cytosol)
   Genes: ndk [WP_066492532_1]

26. Nucleoside-triphosphatase (CTP), EC 3.6.1.5
   CTP + H2O -> CDP + H+ + Phosphate  (cytosol)
   Genes: rsgA [WP_066485452_1]

27. Ribonucleoside-diphosphate reductase (CDP), EC 1.17.4.1
   CDP + Reduced thioredoxin -> DCDP + H2O + Oxidized thioredoxin  (cytosol)
   Genes: trxA [WP_068801455_1] or (nrdE [WP_066491466_1] and nrdF [WP_066491475_1]) or (nrdE [WP_066491466_1] and nrdF [WP_077210033_1])

28. Cytidylate kinase (dCMP), EC 2.7.4.25
   ATP + DCMP <-> ADP + DCDP  (cytosol)
   Genes: cmk [WP_066489203_1]

29. Nucleoside-diphosphate kinase (ATP:dCDP), EC 2.7.4.6
   ATP + DCDP <-> ADP + DCTP  (cytosol)
   Genes: ndk [WP_066492532_1]

30. DCTP deaminase, EC 3.5.4.13
   DCTP + H+ + H2O -> DUTP + Ammonium  (cytosol)
   Genes: dcd [WP_066488725_1]

31. DUTP diphosphatase, EC 3.6.1.23
   DUTP + H2O -> DUMP + H+ + Diphosphate  (cytosol)
   Genes: BN9444_RS06500 [WP_066491380_1] or WP_066493282.1 or dut [WP_068802082_1]

32. 5'-nucleotidase (dUMP), EC 3.1.3.89
   DUMP + H2O -> Deoxyuridine + Phosphate  (cytosol)
   Genes: BN9444_RS03570 [WP_068801424_1]

33. Thymidylate synthase, EC 2.1.1.45
   DUMP + 5,10-Methylenetetrahydrofolate -> 7,8-Dihydrofolate + DTMP  (cytosol)
   Genes: thyX [WP_066486650_1] or WP_066512121.1

34. DTMP kinase, EC 2.7.4.9
   ATP + DTMP <-> ADP + DTDP  (cytosol)
   Genes: BN9444_RS04420 [WP_066485393_1]

35. Nucleoside-diphosphate kinase (ATP:dTDP), EC 2.7.4.6
   ATP + DTDP <-> ADP + DTTP  (cytosol)
   Genes: ndk [WP_066492532_1]

36. Nucleoside triphosphate pyrophosphorylase (dttp), EC 3.6.1.19
   DTTP + H2O -> DTMP + H+ + Diphosphate  (cytosol)
   Genes: BN9444_RS06500 [WP_066491380_1]

37. 5'-nucleotidase (dTMP), EC 3.1.3.89
   DTMP + H2O -> Phosphate + Thymidine  (cytosol)
   Genes: BN9444_RS03570 [WP_068801424_1]

38. Nucleoside-diphosphate kinase (ATP:dUDP), EC 2.7.4.6
   ATP + DUDP <-> ADP + DUTP  (cytosol)
   Genes: ndk [WP_066492532_1]

39. Nucleoside triphosphate pyrophosphorylase (dctp), EC 3.6.1.65
   DCTP + H2O -> DCMP + H+ + Diphosphate  (cytosol)
   Genes: BN9444_RS06500 [WP_066491380_1]

40. Nucleoside triphosphate pyrophosphorylase (ctp), EC 3.6.1.8
   CTP + H2O -> CMP + H+ + Diphosphate  (cytosol)
   Genes: BN9444_RS06500 [WP_066491380_1]

41. GTP diphosphohydrolase, EC 3.6.1.5
   GTP + 2 H2O -> GMP + 2 H+ + 2 Phosphate  (cytosol)
   Genes: BN9444_RS09370 [WP_068801816_1]

42. Guanylate kinase (GMP:ATP), EC 2.7.4.8
   ATP + GMP <-> ADP + GDP  (cytosol)
   Genes: gmk [WP_066493168_1]

43. GTP amine hydrolysis (spontaneous)
   GTP + H+ + H2O -> Ammonium + XTP  (cytosol)
   Genes: none (spontaneous)

44. Nucleoside triphosphate pyrophosphorylase (xtp), EC 3.6.1.66
   H2O + XTP -> H+ + Diphosphate + Xanthosine 5'-phosphate  (cytosol)
   Genes: rdgB [WP_066491522_1]

45. Guanine phosphoribosyltransferase, EC 2.4.2.8
   Guanine + 5-Phospho-alpha-D-ribose 1-diphosphate -> GMP + Diphosphate  (cytosol)
   Genes: BN9444_RS03365 [WP_066485748_1]

46. Inosine hydrolase, EC 3.2.2.8
   H2O + Inosine -> Hypoxanthine + D-Ribose  (cytosol)
   Genes: BN9444_RS08850 [WP_066493259_1]

47. Nucleoside-diphosphate kinase (ATP:GDP), EC 2.7.4.6
   ATP + GDP <-> ADP + GTP  (cytosol)
   Genes: ndk [WP_066492532_1]

48. Nucleoside-diphosphate kinase (ATP:UDP), EC 2.7.4.6
   ATP + UDP <-> ADP + UTP  (cytosol)
   Genes: ndk [WP_066492532_1]

49. Nucleoside triphosphate pyrophosphorylase (utp), EC 3.6.1.8
   H2O + UTP -> H+ + Diphosphate + UMP  (cytosol)
   Genes: BN9444_RS06500 [WP_066491380_1]

50. Nicotinate-nucleotide adenylyltransferase, EC 2.7.7.18
   ATP + H+ + Nicotinate D-ribonucleotide <-> Deamino-NAD+ + Diphosphate  (cytosol)
   Genes: nadD [WP_066492495_1]

51. 5'-nucleotidase (UMP), EC 3.1.3.5
   H2O + UMP -> Phosphate + Uridine  (periplasm)
   Genes: BN9444_RS09365 [WP_066513482_1]

52. Nucleoside-triphosphatase (GTP), EC 3.6.5.6
   GTP + H2O -> GDP + H+ + Phosphate  (cytosol)
   Genes: rsgA [WP_066485452_1]

53. Nucleoside triphosphate pyrophosphorylase (gtp), EC 3.6.1.8
   GTP + H2O -> GMP + H+ + Diphosphate  (cytosol)
   Genes: BN9444_RS07495 [WP_005292595_1] or BN9444_RS06500 [WP_066491380_1]

54. Nucleoside triphosphate pyrophosphorylase (atp), EC 3.6.1.8
   ATP + H2O -> AMP + H+ + Diphosphate  (cytosol)
   Genes: BN9444_RS06500 [WP_066491380_1]

55. Nucleoside triphosphate tripolyhydrolase
   GTP + H2O -> Guanosine + Inorganic triphosphate  (cytosol)
   Genes: BN9444_RS11770 [WP_068801978_1]

56. Guanosine kinase, EC 2.7.1.73
   ATP + Guanosine -> ADP + GMP + H+  (cytosol)

57. Ribonucleoside-diphosphate reductase (ADP), EC 1.17.4.1
   ADP + Reduced thioredoxin -> DADP + H2O + Oxidized thioredoxin  (cytosol)
   Genes: trxA [WP_068801455_1]

58. Deoxyadenylate kinase, EC 2.7.4.3
   ATP + DAMP <-> ADP + DADP  (cytosol)
   Genes: BN9444_RS03805 [WP_066512545_1]

59. Nucleoside-diphosphate kinase (ATP:dADP), EC 2.7.4.6
   ATP + DADP <-> ADP + DATP  (cytosol)
   Genes: ndk [WP_066492532_1]

60. Nucleoside triphosphate pyrophosphorylase (datp), EC 3.6.1.19
   DATP + H2O -> DAMP + H+ + Diphosphate  (cytosol)
   Genes: BN9444_RS06500 [WP_066491380_1]

61. Ribonucleoside-diphosphate reductase (GDP), EC 1.17.4.1
   GDP + Reduced thioredoxin -> DGDP + H2O + Oxidized thioredoxin  (cytosol)
   Genes: trxA [WP_068801455_1] or (nrdE [WP_066491466_1] and nrdF [WP_066491475_1])

62. Deoxyguanylate kinase (dGMP:ATP), EC 2.7.4.8
   ATP + DGMP <-> ADP + DGDP  (cytosol)
   Genes: gmk [WP_066493168_1]

63. Nucleoside-diphosphate kinase (ATP:dGDP), EC 2.7.4.6
   ATP + DGDP <-> ADP + DGTP  (cytosol)
   Genes: ndk [WP_066492532_1]

64. Nucleoside triphosphate pyrophosphorylase (dgtp), EC 3.6.1.19
   DGTP + H2O -> DGMP + H+ + Diphosphate  (cytosol)
   Genes: BN9444_RS07495 [WP_005292595_1] or BN9444_RS06500 [WP_066491380_1]

65. Nucleoside triphosphate tripolyhydrolase, EC 3.1.5.1
   DGTP + H2O -> Deoxyguanosine + Inorganic triphosphate  (cytosol)
   Genes: BN9444_RS11770 [WP_068801978_1]

66. Ribonucleoside-diphosphate reductase (UDP), EC 1.17.4.1
   Reduced thioredoxin + UDP -> DUDP + H2O + Oxidized thioredoxin  (cytosol)
   Genes: trxA [WP_068801455_1]

67. Xanthine phosphoribosyltransferase, EC 2.4.2.8
   5-Phospho-alpha-D-ribose 1-diphosphate + Xanthine -> Diphosphate + Xanthosine 5'-phosphate  (cytosol)
   Genes: BN9444_RS03365 [WP_066485748_1]

Subsystem: Nucleotide Salvage Pathway